A KEGG organism pathway
Organism: Pseudomonas brassicacearum DF41 (Prokaryotes > Bacteria > other Gammaproteobacteria > Pseudomonas)
The steps and any description are KEGG's general ones. This genome's genes are matched to them by orthology.

Genes:
* CD58_01130: RNA pyrophosphohydrolase [K08311; EC 3.6.1.-]
* CD58_21430: ribonuclease E [K08300; EC 3.1.26.12]
* eno (CD58_06155): enolase [K01689; EC 4.2.1.11]
* CD58_04250: polynucleotide phosphorylase/polyadenylase [K00962; EC 2.7.7.8]
* CD58_25765: DEAD/DEAH box helicase [K11927; EC 5.6.2.7]
* CD58_27745: DEAD/DEAH box helicase [K11927; EC 5.6.2.7]
* CD58_02870: exoribonuclease R [K12573; EC 3.1.13.1]
* CD58_09030: RNA helicase [K05592; EC 5.6.2.7]
* CD58_01365: ATP-dependent DNA helicase RecQ [K03654; EC 5.6.2.4]
* CD58_08015: ATP-dependent DNA helicase RecQ [K03654; EC 5.6.2.4]
* rho (CD58_28455): transcription termination factor Rho [K03628]
* dnaK (CD58_04140): molecular chaperone DnaK [K04043]
* groEL (CD58_23125): molecular chaperone GroEL [K04077; EC 5.6.1.7]
* CD58_02815: RNA-binding protein Hfq [K03666]
* CD58_28500: polyphosphate kinase [K00937; EC 2.7.4.1]
* CD58_17995: hypothetical protein [K22468; EC 2.7.4.34]
* CD58_25205: poly(A) polymerase [K00970; EC 2.7.7.19]

Name of this pathway: RNA degradation - Pseudomonas brassicacearum DF41
KEGG pathway pbc03018
Class: Genetic Information Processing > Folding, sorting and degradation

The correct processing, quality control and turnover of cellular RNA molecules are critical to many aspects in the expression of genetic information. In eukaryotes, two major pathways of mRNA decay exist and both pathways are initiated by poly(A) shortening of the mRNA. In the 5' to 3' pathway, this is followed by decapping which then permits the 5' to 3' exonucleolytic degradation of transcripts. In the 3' to 5' pathway, the exosome, a large multisubunit complex, plays a key role. The exosome exists in archaeal cells, too. In bacteria, endoribonuclease E, a key enzyme involved in RNA decay and processing, organizes a protein complex called degradosome. RNase E or R interacts with the phosphate-dependent exoribonuclease polynucleotide phosphorylase, DEAD-box helicases, and additional factors in the RNA-degrading complex.
